3,6-anhydro-alpha-L-galactopyranose degradation in an organism or community that the file does not name
Subsystem of B_thetaiotaomicron_VPI5482 (cumbof/muODE), a genome-scale metabolic model of an organism or community that the file does not name. It holds 6 reactions and 4 genes.

reaction | equation | compartment | EC | gene rule | PMID
rxn01123_c0: ATP:2-dehydro-3-deoxy-D-gluconate 6-phosphotransferase | ATP + 2-keto-3-deoxygluconate => H+ + ADP + 2-Keto-3-deoxy-6-phosphogluconate | cytosol | 2.7.1.178, 2.7.1.45 | NC_004663_1_496 | -
rxn03884_c0: 2-dehydro-3-deoxy-D-gluconate-6-phosphate D-glyceraldehyde-3-phosphate-lyase | 2-Keto-3-deoxy-6-phosphogluconate <=> Pyruvate + Glyceraldehyde3-phosphate | cytosol | 4.1.2.55, 4.1.2.14 | - | -
rxn00783_c0: 2-dehydro-3-deoxy-D-galactonate-6-phosphate D-glyceraldehyde-3-phosphate-lyase (pyruvate-forming) | 2-Dehydro-3-deoxy-D-galactonate 6-phosphate <=> Pyruvate + Glyceraldehyde3-phosphate | cytosol | 4.1.2.55, 4.1.2.14 | - | -
rxn15044_c0: D-4-Hydroxy-2-oxoglutarate glyoxylate-lyase | (2R)-2-hydroxy-4-oxopentanedioate <=> Pyruvate + Glyoxalate | cytosol | 4.1.1.112 | NC_004663_1_1732 or NC_004663_1_1739 | -
rxn01124_c0: 2-Dehydro-3-deoxy-D-gluconate:NAD+ 5-oxidoreductase | NAD + 2-keto-3-deoxygluconate <=> H+ + NADH + 2,5-Diketo-3-deoxy-D-gluconate | cytosol | 1.1.1.125 | NC_004663_1_3312 | -
rxn15220_c0: ATP:2-dehydro-3-deoxy-D-gluconate 6-phosphotransferase | ATP + 2-keto-3-deoxygluconate => H+ + ADP + 2-Dehydro-3-deoxy-D-galactonate 6-phosphate | cytosol | 2.7.1.178, 2.7.1.45 | NC_004663_1_496 | -

Genes: NC_004663_1_496, NC_004663_1_3312, NC_004663_1_1732, NC_004663_1_1739